One subsystem of MAG9 (Sahak212/metabolic_models), a genome-scale metabolic model of an organism or community that the file does not name: 3 reactions.

1. Acetate:CoA ligase (AMP-forming), EC 6.2.1.1
   ATP + CoA + Acetate => PPi + H+ + AMP + Acetyl-CoA  (cytosol)

2. ATP:acetate adenylyltransferase, EC 6.2.1.1
   ATP + Acetate => PPi + Acetyl adenylate  (cytosol)

3. acetyl adenylate:CoA acetyltransferase, EC 6.2.1.1
   CoA + Acetyl adenylate => H+ + AMP + Acetyl-CoA  (cytosol)

Subsystem: lupulone and humulone biosynthesis